One subsystem of AGORA 1.03 Staphylococcus aureus subsp. aureus USA300_FPR3757, a genome-scale metabolic model of Staphylococcus aureus subsp. aureus USA300_FPR3757: 8 reactions and 8 genes.

1. Lysine biosynthesis AAA pathway 2/AcetylCoA to Lysine
   N2-Acetyl-L-aminoadipyl-delta-phosphate + Nicotinamide adenine dinucleotide phosphate - reduced → N2-Acetyl-L-aminoadipate semialdehyde + Nicotinamide adenine dinucleotide phosphate + hydrogenphosphate  (cytosol)
   Genes: g.1556.peg.253

2. Acetyl-L,L-diaminopimelate aminotransferase
   2-Oxoglutarate + N6-Acetyl-LL-2,6-diaminoheptanedioate ⇌ N Acetyl L 2 amino 6 oxopimelate + L-glutamate(1-)  (cytosol)
   Genes: g.1556.peg.911

3. succinyldiaminopimelate transaminase, EC 2.6.1.17
   2-Oxoglutarate + N-Succinyl-LL-2,6-diaminoheptanedioate ⇌ L-glutamate(1-) + N-Succinyl-2-L-amino-6-oxoheptanedioate  (cytosol)
   Genes: g.1556.peg.1560

4. N-acetyl-L,L-diaminopimelate deacetylase irreversible
   Water + N6-Acetyl-LL-2,6-diaminoheptanedioate → LL-2,6-Diaminoheptanedioate + acetate  (cytosol)
   Genes: g.1556.peg.2825 or g.1556.peg.546

5. diaminopimelate epimerase, EC 5.1.1.7
   LL-2,6-Diaminoheptanedioate ⇌ meso-2,6-Diaminoheptanedioate  (cytosol)
   Genes: g.1556.peg.861

6. diaminopimelate decarboxylase, EC 4.1.1.20
   meso-2,6-Diaminoheptanedioate + proton → carbon dioxide + L-lysinium(1+)  (cytosol)
   Genes: g.1556.peg.716

7. lysine decarboxylase, EC 4.1.1.18
   proton + L-lysinium(1+) → 1,5-Diaminopentane + carbon dioxide  (cytosol)
   Genes: g.1556.peg.2594

8. L-2-Amino-6-oxopimelate conversion to 2,3,4,5-Tetrahydrodipicolinate (spontaneous)
   L-2-Amino-6-oxopimelate → Water + proton + 2,3,4,5-Tetrahydrodipicolinate  (cytosol)
   Genes: unknown gene

Subsystem: Lysine metabolism